One subsystem of Citrus_sinensis_SEED_model (dengxiao01/model_contorl), a genome-scale metabolic model of Citrus sinensis: 7 reactions and 6 genes.
The model file names no subsystems; reactions are grouped by the subsystem or pathway that their identifiers have in BiGG, VMH, KEGG or MetaCyc, so a group may be only a fragment of its pathway.

1. 3 phospho D glycerate carboxy lyase dimerizing D ribulose 1 5 bisphosphate forming x0, EC 4.1.1.39
   H2O + CO2 + D-Ribulose 1,5-bisphosphate -> 2 H+ + 2 3-Phosphoglycerate  (peroxisome_0)
   Genes: unknown gene

2. ATP:D-ribulose-5-phosphate 1-phosphotransferase, EC 2.7.1.19
   ATP + D-Ribulose5-phosphate -> ADP + H+ + D-Ribulose 1,5-bisphosphate  (stroma_0)
   Genes: orange1.1g048274m

3. 3 phospho D glycerate carboxy lyase dimerizing D ribulose 1 5 bisphosphate forming d0, EC 4.1.1.39
   H2O + CO2 + D-Ribulose 1,5-bisphosphate -> 2 H+ + 2 3-Phosphoglycerate  (stroma_0)
   Genes: unknown gene

4. Sedoheptulose 1,7-bisphosphate D-glyceraldehyde-3-phosphate-lyase, EC 4.1.2.-, 4.1.2.13
   Sedoheptulose 1,7-bisphosphate <-> Glycerone-phosphate + D-Erythrose4-phosphate  (cytosol_0)
   Genes: orange1.1g018326m or orange1.1g015888m or orange1.1g016109m or orange1.1g016748m

5. Sedoheptulose 1,7-bisphosphate D-glyceraldehyde-3-phosphate-lyase, EC 4.1.2.-, 4.1.2.13
   Sedoheptulose 1,7-bisphosphate <-> Glycerone-phosphate + D-Erythrose4-phosphate  (stroma_0)
   Genes: orange1.1g018326m or orange1.1g015888m or orange1.1g016109m or orange1.1g016748m

6. Sedoheptulose 1,7-bisphosphate 1-phosphohydrolase, EC 3.1.3.11, 3.1.3.37
   H2O + Sedoheptulose 1,7-bisphosphate <-> Phosphate + Sedoheptulose7-phosphate  (cytosol_0)
   Genes: orange1.1g022390m

7. Sedoheptulose 1,7-bisphosphate 1-phosphohydrolase, EC 3.1.3.11, 3.1.3.37
   H2O + Sedoheptulose 1,7-bisphosphate <-> Phosphate + Sedoheptulose7-phosphate  (stroma_0)
   Genes: orange1.1g022390m

Subsystem: Carbon fixation in photosynthetic organisms